SRR9275428.asm1 (Gibbons-Lab/2021_microbiome_course_data): Methionine Metabolism
Organism: an organism or community that the file does not name
28 reactions and 19 genes.
The model file names no subsystems; reactions are grouped by the subsystem or pathway that their identifiers have in BiGG, VMH, KEGG or MetaCyc, so a group may be only a fragment of its pathway.

reaction | equation | compartment | EC | gene rule | PMID
Acireductone dioxygenase | 1,2-Dihydroxy-5-(methylthio)pent-1-en-3-one + O2 => 4-Methylthio-2-oxobutanoate + Formate + H+ | cytosol | 1.13.11.54 | - | -
Methionine transaminase | 4-Methylthio-2-oxobutanoate + L-Glutamate <=> 2-Oxoglutarate + H+ + L-Methionine | cytosol | 2.6.1.5, 2.6.1.57 | k141_1_80 | -
Methionine adenosyltransferase | ATP + H2O + L-Methionine => S-Adenosyl-L-methionine + Phosphate + Diphosphate | cytosol | 2.5.1.6 | k141_26_5 | -
Cytosine 5 methyltransferase | S-Adenosyl-L-methionine + Cytosine <=> 5-Methylcytosine + S-Adenosyl-L-homocysteine + H+ | cytosol | 2.1.1.37 | k141_17_3 | -
S-adenosylhomocysteine nucleosidase | S-Adenosyl-L-homocysteine + H2O => Adenine + S-Ribosyl-L-homocysteine | cytosol | 3.2.2.9 | k141_19_173 or k141_36_190 | -
S-ribosylhomocysteine cleavage enzyme | S-Ribosyl-L-homocysteine => 4,5-dihydroxy-2,3-pentanedione + L-Homocysteine | cytosol | 4.4.1.21 | k141_36_195 | -
Adenosylhomocysteinase | S-Adenosyl-L-homocysteine + H2O <=> Adenosine + L-Homocysteine | cytosol | 3.3.1.1 | k141_36_156 | -
Cystathionine beta synthase | L-Homocysteine + L-Serine => L-Cystathionine + H2O | cytosol | 4.2.1.22 | k141_36_199 | -
Cystathionine g lyase | L-Cystathionine + H2O => 2-Oxobutanoate + L-Cysteine + Ammonium | cytosol | 4.4.1.1 | k141_13_49 or k141_36_198 | -
Metb1 (rev) | O Acetyl L homoserine + L-Cysteine <=> Acetate + L-Cystathionine + H+ | cytosol | 2.5.1.48 | k141_13_49 or k141_36_198 | -
HCYSS2 | Acetate + H+ + L-Homocysteine + Sulfite + Oxidized thioredoxin => O Acetyl L homoserine + Reduced thioredoxin + Thiosulfate | cytosol | - | k141_46_32 | -
O acetylhomoserine  thiol  lyase | O Acetyl L homoserine + Methanethiol => Acetate + H+ + L-Methionine | cytosol | 2.5.1.49 | k141_46_32 | -
Methionine g lyase | H2O + L-Methionine => 2-Oxobutanoate + Methanethiol + Ammonium | cytosol | 4.4.1.11 | k141_36_198 or k141_46_32 | -
MS_1 | L-Homocysteine + 5 Methyltetrahydropteroyltri L glutamate C25H36N8O12 <=> Tetrahydropteroyltri L glutamate C24H34N8O12 + L-Methionine | cytosol | - | k141_36_75 | -
O acetylhomoserine  thiol  lyase | O Acetyl L homoserine + Hydrogen sulfide => Acetate + H+ + L-Homocysteine | cytosol | 2.5.1.49 | k141_36_198 or k141_46_32 | -
Homocysteine S-methyltransferase | S-Adenosyl-L-methionine + L-Homocysteine => S-Adenosyl-L-homocysteine + H+ + L-Methionine | cytosol | 2.1.1.10 | k141_32_136 | -
Homocysteine Methyltransferase | L-Homocysteine + S-Methyl-L-methionine => H+ + 2 L-Methionine | cytosol | 2.1.1.10 | - | -
Methionine synthase | 5-Methyltetrahydrofolate + L-Homocysteine => H+ + L-Methionine + 5,6,7,8-Tetrahydrofolate | cytosol | 2.1.1.13 | k141_59_13 | -
5 methyltetrahydropteroyltriglutamate homocysteine S methyltransferase | L-Homocysteine + 5 Methyltetrahydropteroyltri L glutamate C25H36N8O12 => Tetrahydropteroyltri L glutamate C24H34N8O12 + L-Methionine | cytosol | 2.1.1.14 | k141_59_13 | -
O succinylhomoserine lyase  H2S | Hydrogen sulfide + O-Succinyl-L-homoserine <=> L-Homocysteine + Succinate + H+ | cytosol | 2.5.1.-, 2.5.1.48 | k141_36_198 | -
O-succinylhomoserine lyase (H2S) | Hydrogen sulfide + O-Succinyl-L-homoserine <=> H+ + L-Homocysteine + Succinate | cytosol | 2.5.1.-, 2.5.1.48 | k141_36_198 or k141_46_32 | -
L-methionine-S-oxide reductase | L-Methionine Sulfoxide + Reduced thioredoxin => H2O + L-Methionine + Oxidized thioredoxin | cytosol | 1.8.4.13, 1.8.4.14 | k141_1_19 | -
L-methionine-R-sulfoxide reductase | L-methionine-R-sulfoxide + Reduced thioredoxin => H2O + L-Methionine + Oxidized thioredoxin | cytosol | 1.8.4.14 | k141_1_19 | -
Cystathionine b-lyase | L-Cystathionine + H2O => L-Homocysteine + Ammonium + Pyruvate | cytosol | 4.4.1.8 | k141_13_49 or k141_36_198 or k141_41_24 or k141_47_3 or k141_59_29 | -
O-succinylhomoserine lyase (L-cysteine) | L-Cysteine + O-Succinyl-L-homoserine => L-Cystathionine + H+ + Succinate | cytosol | 2.5.1.48 | k141_13_49 or k141_36_198 or k141_46_32 | -
Homoserine O trans acetylase | Acetyl-CoA + L-Homoserine => O Acetyl L homoserine + Coenzyme A | cytosol | 2.3.1.31 | k141_19_121 or k141_46_32 | -
Homoserine O-succinyltransferase | L-Homoserine + Succinyl-CoA => Coenzyme A + O-Succinyl-L-homoserine | cytosol | 2.3.1.46 | k141_19_121 | -
O succinylhomoserine lyase  elimination   reversible | H2O + O-Succinyl-L-homoserine => 2-Oxobutanoate + H+ + Ammonium + Succinate | cytosol | 2.5.1.48, 4.2.99.9 | k141_36_198 | -